AGORA 1.03 Helicobacter winghamensis ATCC BAA-430: Glutamate metabolism
Organism: Helicobacter winghamensis ATCC BAA-430
3 reactions and 3 genes.

- D-Glutamate ⇌ L-glutamate(1-) in the cytosol. glutamate racemase (EC 5.1.1.3), encoded by 556267.4.peg.1037.
- ATP + L-glutamate(1-) + Ammonium → ADP + L-glutamine + H+ + phosphate in the cytosol. Glutamine Synthetase (EC 6.3.1.2), encoded by 556267.4.peg.1599.
- L-glutamate(1-) + H2O + NADP+ ⇌ 2-Oxoglutarate + H+ + NADPH + Ammonium in the cytosol. glutamate dehydrogenase (NADP) (EC 1.4.1.13, 1.4.1.3, 1.4.1.4), encoded by 556267.4.peg.158.

Genes: 556267.4.peg.1599, 556267.4.peg.158, 556267.4.peg.1037